One subsystem of Sbicolor_v3.1.1_model (samseaver/Biochem_Informed_Mechanistic_Gradient_Opt), a genome-scale metabolic model of an organism or community that the file does not name: 24 reactions and 12 genes.
The model file names no subsystems; reactions are grouped by the subsystem or pathway that their identifiers have in BiGG, VMH, KEGG or MetaCyc, so a group may be only a fragment of its pathway.

1. enoyl-[acyl-carrier-protein] reductase (NADH) (n-C16:0), EC 1.3.1.9
   NADH + H+ + (2E)-Hexadecenoyl-[acp] → NAD + Palmitoyl-ACP  (stroma)
   Genes: Sobic.002G151000 or Sobic.007G112100

2. fatty-acyl-ACP hydrolase, EC 3.1.2.14
   H2O + Palmitoyl-ACP → Palmitate + ACP  (stroma)
   Genes: Sobic.010G180400 or Sobic.004G088100 or Sobic.010G033300

3. fatty-acyl-ACP hydrolase, EC 3.1.2.14
   Palmitate + ACP → H2O + Palmitoyl-ACP  (stroma)
   Genes: Sobic.010G180400 or Sobic.004G088100 or Sobic.010G033300

4. 3-oxo-stearoyl-[acyl-carrier protein] synthase, EC 2.3.1.41
   2 H+ + Malonyl-CoA + Palmitoyl-ACP → CoA + CO2 + 3-Oxostearoyl-[acp]  (stroma)
   Genes: Sobic.001G344400 or Sobic.002G374600

5. 3-oxo-stearoyl-[acyl-carrier protein] synthase, EC 2.3.1.41
   CoA + CO2 + 3-Oxostearoyl-[acp] → 2 H+ + Malonyl-CoA + Palmitoyl-ACP  (stroma)
   Genes: Sobic.001G344400 or Sobic.002G374600

6. enoyl-[acyl-carrier-protein] reductase (NADH) (n-C16:0), EC 1.3.1.9
   NAD + Palmitoyl-ACP → NADH + H+ + (2E)-Hexadecenoyl-[acp]  (stroma)
   Genes: Sobic.002G151000 or Sobic.007G112100

7. (3R)-3-hydroxypalmitoyl-[acyl-carrier protein] hydro-lyase (hexadec-2-enoyl-[acyl-carrier protein]-forming), EC 4.2.1.61
   H2O + H+ + (2E)-Hexadecenoyl-[acp] → O-(S-3R-hydroxyhexadecanoylpantetheine-4'-phosphoryl)-L-serine residue  (stroma)
   Genes: Sobic.009G150900

8. (3R)-3-hydroxypalmitoyl-[acyl-carrier protein] hydro-lyase (hexadec-2-enoyl-[acyl-carrier protein]-forming), EC 4.2.1.61
   O-(S-3R-hydroxyhexadecanoylpantetheine-4'-phosphoryl)-L-serine residue → H2O + H+ + (2E)-Hexadecenoyl-[acp]  (stroma)
   Genes: Sobic.009G150900

9. 3-oxo-palmitoyl-[acyl-carrier protein] reductase, EC 1.1.1.100
   NADP + O-(S-3R-hydroxyhexadecanoylpantetheine-4'-phosphoryl)-L-serine residue → NADPH + H+ + 3-oxohexadecanoyl-acp  (stroma)
   Genes: Sobic.006G043700 or Sobic.004G152800

10. 3-oxo-palmitoyl-[acyl-carrier protein] synthase, EC 2.3.1.41
   CO2 + 3-oxohexadecanoyl-acp + ACP → Malonyl-acyl-carrierprotein- + Myristoyl-ACP  (stroma)
   Genes: Sobic.002G401301 or Sobic.010G073500

11. 3-oxo-palmitoyl-[acyl-carrier protein] synthase, EC 2.3.1.41
   Malonyl-acyl-carrierprotein- + Myristoyl-ACP → CO2 + 3-oxohexadecanoyl-acp + ACP  (stroma)
   Genes: Sobic.002G401301 or Sobic.010G073500

12. 3-oxo-palmitoyl-[acyl-carrier protein] reductase, EC 1.1.1.100
   NADPH + H+ + 3-oxohexadecanoyl-acp → NADP + O-(S-3R-hydroxyhexadecanoylpantetheine-4'-phosphoryl)-L-serine residue  (stroma)
   Genes: Sobic.006G043700 or Sobic.004G152800

13. enoyl-[acyl-carrier-protein] reductase (NADH) (n-C14:0), EC 1.3.1.9
   NAD + Myristoyl-ACP → NADH + 2 H+ + (2E)-Tetradecenoyl-[acp]  (stroma)
   Genes: Sobic.002G151000 or Sobic.007G112100

14. enoyl-[acyl-carrier-protein] reductase (NADH) (n-C14:0), EC 1.3.1.9
   NADH + 2 H+ + (2E)-Tetradecenoyl-[acp] → NAD + Myristoyl-ACP  (stroma)
   Genes: Sobic.002G151000 or Sobic.007G112100

15. (3R)-3-hydroxydecanoyl-[acyl-carrier protein] hydro-lyase, EC 4.2.1.60
   (R)-3-Hydroxydecanoyl-[acyl-carrier protein] → H2O + O-(S-2E-decenoylpantetheine-4'-phosphoryl)-L-serine residue  (stroma)
   Genes: Sobic.009G150900

16. (3R)-3-hydroxydecanoyl-[acyl-carrier protein] hydro-lyase, EC 4.2.1.60
   H2O + O-(S-2E-decenoylpantetheine-4'-phosphoryl)-L-serine residue → (R)-3-Hydroxydecanoyl-[acyl-carrier protein]  (stroma)
   Genes: Sobic.009G150900

17. trans-delta2-decenoyl-[acp]-reductase, EC 1.3.1.9
   NADH + H+ + O-(S-2E-decenoylpantetheine-4'-phosphoryl)-L-serine residue → NAD + Decanoyl-ACP  (stroma)
   Genes: Sobic.002G151000 or Sobic.007G112100

18. trans-delta2-decenoyl-[acp]-reductase, EC 1.3.1.9
   NAD + Decanoyl-ACP → NADH + H+ + O-(S-2E-decenoylpantetheine-4'-phosphoryl)-L-serine residue  (stroma)
   Genes: Sobic.002G151000 or Sobic.007G112100

19. acetoacetyl-[acyl-carrier protein] reductase, EC 1.1.1.100
   NADPH + H+ + Acetoacetyl-ACP → NADP + Beta-3-hydroxybutyryl-ACPs  (stroma)
   Genes: Sobic.006G043700 or Sobic.004G152800

20. acetoacetyl-[acyl-carrier protein] reductase, EC 1.1.1.100
   NADP + Beta-3-hydroxybutyryl-ACPs → NADPH + H+ + Acetoacetyl-ACP  (stroma)
   Genes: Sobic.006G043700 or Sobic.004G152800

21. 3-oxo-octanoyl-[acyl-carrier protein] reductase, EC 1.1.1.100
   NADP + 3-Hydroxy-octanoyl-ACPs → NADPH + H+ + 3-oxooctanoyl-acp  (stroma)
   Genes: Sobic.006G043700 or Sobic.004G152800

22. 3-oxo-octanoyl-[acyl-carrier protein] reductase, EC 1.1.1.100
   NADPH + H+ + 3-oxooctanoyl-acp → NADP + 3-Hydroxy-octanoyl-ACPs  (stroma)
   Genes: Sobic.006G043700 or Sobic.004G152800

23. crotonyl-[acp] reductase, EC 1.3.1.9
   NADH + H+ + Crotonyl-ACPs → NAD + Butyryl-ACP  (stroma)
   Genes: Sobic.002G151000 or Sobic.007G112100

24. crotonyl-[acp] reductase, EC 1.3.1.9
   NAD + Butyryl-ACP → NADH + H+ + Crotonyl-ACPs  (stroma)
   Genes: Sobic.002G151000 or Sobic.007G112100

Subsystem: superpathway of fatty acid biosynthesis II (plant)